# Glycerophospholipid metabolism - Legionella pneumophila Paris (serogroup 1)
KEGG pathway lpp00564
Organism: Legionella pneumophila Paris (serogroup 1) (Prokaryotes > Bacteria > other Gammaproteobacteria > Legionella)
Projected from a reference pathway through KEGG orthologs, so not all of it need apply to this organism.
Class: Metabolism > Lipid metabolism

## Phosphatidylcholine (PC) biosynthesis, PE => PC (module M00091, complete in this genome)
Step 1: Phosphatidylethanolamine => Phosphatidyl-N-methylethanolamine. S-Adenosyl-L-methionine + Phosphatidylethanolamine <=> S-Adenosyl-L-homocysteine + Phosphatidyl-N-methylethanolamine (R02056, EC 2.1.1.17). Catalysed by phosphatidylethanolamine/phosphatidyl-N-methylethanolamine N-methyltransferase: lpp2097.
Step 2: Phosphatidyl-N-methylethanolamine => Phosphatidyl-N-dimethylethanolamine. S-Adenosyl-L-methionine + Phosphatidyl-N-methylethanolamine <=> S-Adenosyl-L-homocysteine + Phosphatidyl-N-dimethylethanolamine (R03424, EC 2.1.1.71). Catalysed by phosphatidylethanolamine/phosphatidyl-N-methylethanolamine N-methyltransferase: lpp2097.
Step 3: Phosphatidyl-N-dimethylethanolamine => Phosphatidylcholine. S-Adenosyl-L-methionine + Phosphatidyl-N-dimethylethanolamine <=> S-Adenosyl-L-homocysteine + Phosphatidylcholine (R01320, EC 2.1.1.71). Catalysed by phosphatidylethanolamine/phosphatidyl-N-methylethanolamine N-methyltransferase: lpp2097.

## Phosphatidylethanolamine (PE) biosynthesis, PA => PS => PE (module M00093, complete in this genome)
Step 1: Phosphatidate => CDP-diacylglycerol. CTP + Phosphatidate <=> Diphosphate + CDP-diacylglycerol (R01799, EC 2.7.7.41). Catalysed by phosphatidate cytidylyltransferase: cdsA (lpp0567).
Step 2: CDP-diacylglycerol => Phosphatidylserine. CDP-diacylglycerol + L-Serine <=> CMP + Phosphatidylserine (R01800, EC 2.7.8.8). Catalysed by CDP-diacylglycerol---serine O-phosphatidyltransferase: pssA (lpp0539).
Step 3: Phosphatidylserine => Phosphatidylethanolamine. Phosphatidylserine <=> Phosphatidylethanolamine + CO2 (R02055, EC 4.1.1.65). Catalysed by phosphatidylserine decarboxylase: psd (lpp3046).

## Further reactions
  sn-Glycero-3-phosphocholine => sn-Glycerol 3-phosphate + Choline. sn-Glycero-3-phosphocholine + H2O <=> Choline + sn-Glycerol 3-phosphate (R01030, EC 3.1.4.46). Catalysed by glycerophosphoryl diester phosphodiesterase: lpp2228, lpp3042.
  sn-Glycerol 3-phosphate <=> Glycerone phosphate. sn-Glycerol 3-phosphate + NAD+ <=> Glycerone phosphate + NADH + H+ (R00842, EC 1.1.1.94). Catalysed by glycerol-3-phosphate dehydrogenase (NAD(P)+): gpsA (lpp2257).
  1-Acyl-sn-glycerol 3-phosphate => Phosphatidate. Phosphatidate + CoA <=> 1-Acyl-sn-glycerol 3-phosphate + Acyl-CoA (R02241, EC 2.3.1.51). Catalysed by 1-acyl-sn-glycerol-3-phosphate acyltransferase: lpp0612.
  sn-Glycerol 3-phosphate <=> Glycerone phosphate. sn-Glycerol 3-phosphate + NADP+ <=> Glycerone phosphate + NADPH + H+ (R00844, EC 1.1.1.94). Catalysed by glycerol-3-phosphate dehydrogenase (NAD(P)+): gpsA.
  sn-Glycerol 3-phosphate <=> Glycerone phosphate. sn-Glycerol 3-phosphate + FAD <=> Glycerone phosphate + FADH2 (R00848, EC 1.1.5.3). Catalysed by glycerol-3-phosphate dehydrogenase: glpD (lpp1368).
  sn-Glycerol 3-phosphate => 1-Acyl-sn-glycerol 3-phosphate. Acyl phosphate + sn-Glycerol 3-phosphate <=> 1-Acyl-sn-glycerol 3-phosphate + Orthophosphate (R12241, EC 2.3.1.275). Catalysed by acyl phosphate:glycerol-3-phosphate acyltransferase: lpp2305.
  sn-Glycero-3-phosphoethanolamine => Ethanolamine + sn-Glycerol 3-phosphate. sn-Glycero-3-phosphoethanolamine + H2O <=> Ethanolamine + sn-Glycerol 3-phosphate (R01470, EC 3.1.4.46). Catalysed by glycerophosphoryl diester phosphodiesterase: lpp2228, lpp3042.
  2-Acyl-sn-glycero-3-phosphoethanolamine => Phosphatidylethanolamine. Acyl-[acyl-carrier protein] + 2-Acyl-sn-glycero-3-phosphoethanolamine <=> Acyl-carrier protein + Phosphatidylethanolamine (R04864, EC 2.3.1.40). Catalysed by acyl-[acyl-carrier-protein]-phospholipid O-acyltransferase / long-chain-fatty-acid--[acyl-carrier-protein] ligase: lpp0647.
  CDP-diacylglycerol => Phosphatidylglycerophosphate. CDP-diacylglycerol + sn-Glycerol 3-phosphate <=> CMP + Phosphatidylglycerophosphate (R01801, EC 2.7.8.5). Catalysed by CDP-diacylglycerol---glycerol-3-phosphate 3-phosphatidyltransferase: pgsA (lpp2240).
  Phosphatidylglycerophosphate => Phosphatidylglycerol. Phosphatidylglycerophosphate + H2O <=> Phosphatidylglycerol + Orthophosphate (R02029, EC 3.1.3.27). Catalysed by phosphatidylglycerophosphatase A: pgpA (lpp0795).
  CDP-diacylglycerol + Phosphatidylglycerol => Cardiolipin. Phosphatidylglycerol + CDP-diacylglycerol <=> Cardiolipin + CMP (R02030, EC 2.7.8.41). Catalysed by cardiolipin synthase (CMP-forming): lpp2847.
  Phosphatidylglycerol => Cardiolipin. 2 Phosphatidylglycerol <=> Cardiolipin + Glycerol (R07390, EC 2.7.8.-). Catalysed by cardiolipin synthase A/B: lpp1855.
  CDP-diacylglycerol => Phosphatidylcholine. CDP-diacylglycerol + Choline <=> CMP + Phosphatidylcholine (R05794, EC 2.7.8.24). Catalysed by phosphatidylcholine synthase: lidK (lpp1542).

## Modules complete in this genome
  Phosphatidylcholine (PC) biosynthesis, PE => PC (M00091)
  Phosphatidylethanolamine (PE) biosynthesis, PA => PS => PE (M00093)
